Pathway: Histidine metabolism - Bordetella holmesii 44057
KEGG pathway bhm00340
Organism: Bordetella holmesii 44057 (Prokaryotes > Bacteria > Betaproteobacteria > Bordetella)
The steps and any description are KEGG's general ones. This genome's genes are matched to them by orthology.
Only part of this genome's gene assignments is listed here.
Class: Metabolism > Amino acid metabolism

Histidine biosynthesis, PRPP => histidine (module M00026, complete in this genome):
Step 1: 5-Phospho-alpha-D-ribose 1-diphosphate <=> 1-(5-Phospho-D-ribosyl)-ATP. 1-(5-Phospho-D-ribosyl)-ATP + Diphosphate <=> ATP + 5-Phospho-alpha-D-ribose 1-diphosphate (R01071, EC 2.4.2.17). Catalysed by ATP phosphoribosyltransferase: hisG (D558_1567); ATP phosphoribosyltransferase regulatory subunit: D558_2165.
Step 2: 1-(5-Phospho-D-ribosyl)-ATP => Phosphoribosyl-AMP. 1-(5-Phospho-D-ribosyl)-ATP + H2O <=> Phosphoribosyl-AMP + Diphosphate (R04035, EC 3.6.1.31). Catalysed by phosphoribosyl-ATP pyrophosphohydrolase: hisE (D558_1559).
Step 3: Phosphoribosyl-AMP => 5-(5-Phospho-D-ribosylaminoformimino)-1-(5-phosphoribosyl)-imidazole-4-carboxamide. Phosphoribosyl-AMP + H2O <=> 5-(5-Phospho-D-ribosylaminoformimino)-1-(5-phosphoribosyl)-imidazole-4-carboxamide (R04037, EC 3.5.4.19). Catalysed by phosphoribosyl-AMP cyclohydrolase: D558_1560.
Step 4: 5-(5-Phospho-D-ribosylaminoformimino)-1-(5-phosphoribosyl)-imidazole-4-carboxamide <=> N-(5'-Phospho-D-1'-ribulosylformimino)-5-amino-1-(5''-phospho-D-ribosyl)-4-imidazolecarboxamide (R04640, EC 5.3.1.16). Catalysed by phosphoribosylformimino-5-aminoimidazole carboxamide ribotide isomerase: hisA (D558_1562).
Step 5: N-(5'-Phospho-D-1'-ribulosylformimino)-5-amino-1-(5''-phospho-D-ribosyl)-4-imidazolecarboxamide => D-erythro-1-(Imidazol-4-yl)glycerol 3-phosphate. N-(5'-Phospho-D-1'-ribulosylformimino)-5-amino-1-(5''-phospho-D-ribosyl)-4-imidazolecarboxamide + L-Glutamine <=> D-erythro-1-(Imidazol-4-yl)glycerol 3-phosphate + 1-(5'-Phosphoribosyl)-5-amino-4-imidazolecarboxamide + L-Glutamate (R04558, EC 4.3.2.10). Catalysed by imidazole glycerol-phosphate synthase subunit HisF: hisF (D558_1561); imidazole glycerol-phosphate synthase subunit HisH: hisH (D558_1563).
Step 6: D-erythro-1-(Imidazol-4-yl)glycerol 3-phosphate => 3-(Imidazol-4-yl)-2-oxopropyl phosphate. D-erythro-1-(Imidazol-4-yl)glycerol 3-phosphate <=> 3-(Imidazol-4-yl)-2-oxopropyl phosphate + H2O (R03457, EC 4.2.1.19). Catalysed by imidazoleglycerol-phosphate dehydratase: D558_1564.
Step 7: 3-(Imidazol-4-yl)-2-oxopropyl phosphate <=> L-Histidinol phosphate. L-Histidinol phosphate + 2-Oxoglutarate <=> 3-(Imidazol-4-yl)-2-oxopropyl phosphate + L-Glutamate (R03243, EC 2.6.1.9). Catalysed by histidinol-phosphate aminotransferase: D558_0676, D558_1565, D558_2462.
Step 8: L-Histidinol phosphate => L-Histidinol. Reaction R03013.
Step 9: L-Histidinol => L-Histidinal. L-Histidinol + NAD+ <=> L-Histidinal + NADH + H+ (R03012, EC 1.1.1.23). Catalysed by histidinol dehydrogenase: hisD (D558_1566).
Step 10: L-Histidinal => L-Histidine. L-Histidinal + H2O + NAD+ <=> L-Histidine + NADH + H+ (R01163, EC 1.1.1.23). Catalysed by histidinol dehydrogenase: hisD.

Further reactions:
- N-Formimino-L-glutamate => L-Glutamate. N-Formimino-L-glutamate + H2O <=> L-Glutamate + Formamide (R02285, EC 3.5.3.8). Catalysed by formiminoglutamase: hutG (D558_3421).
- N-Formimino-L-glutamate => N-Formyl-L-glutamate. N-Formimino-L-glutamate + H2O <=> N-Formyl-L-glutamate + Ammonia (R02286, EC 3.5.3.13). Catalysed by formimidoylglutamate deiminase: hutF (D558_0632).
- N-Formyl-L-glutamate => L-Glutamate. N-Formyl-L-glutamate + H2O <=> Formate + L-Glutamate (R00525, EC 3.5.1.68). Catalysed by N-formylglutamate deformylase: D558_0557.
- L-Glutamate + L-Cysteine => gamma-L-Glutamyl-L-cysteine. ATP + L-Glutamate + L-Cysteine <=> ADP + Orthophosphate + gamma-L-Glutamyl-L-cysteine (R00894, EC 6.3.2.2). Catalysed by glutamate---cysteine ligase: gshA (D558_1775).
- Imidazole-4-acetaldehyde => Imidazole-4-acetate. Imidazole-4-acetaldehyde + NAD+ + H2O <=> Imidazole-4-acetate + NADH + H+ (R04065, EC 1.2.1.3). Catalysed by aldehyde dehydrogenase (NAD+): D558_1335, D558_3789.

Modules complete in this genome:
- Histidine biosynthesis, PRPP => histidine (M00026)
